AGORA2 uncultured Clostridium sp ERR1022385: Plant polysaccharide degradation
Organism: uncultured Clostridium sp ERR1022385
4 reactions and 3 genes.

reaction | equation | compartment | EC | gene rule | PMID
a-galactosidase (stachyose) | H2O + Stachyose <-> D-Galactose + Raffinose | cytosol | 3.2.1.22 | uncultured_Clostridium_sp_ERR1022385.RAST.CDS.2626 or uncultured_Clostridium_sp_ERR1022385.RAST.CDS.2506 | -
Raffinose galactohydrolase | H2O + Raffinose -> D-Galactose + Sucrose | cytosol | 3.2.1.22 | uncultured_Clostridium_sp_ERR1022385.RAST.CDS.2506 or uncultured_Clostridium_sp_ERR1022385.RAST.CDS.2626 | -
raffinose hydrolyzing enzyme | H2O + Raffinose -> D-Fructose + Melibiose | cytosol | 3.2.1.26 | uncultured_Clostridium_sp_ERR1022385.RAST.CDS.1165 | -
a-galactosidase (melibiose) | H2O + Melibiose -> D-Galactose + D-glucose | cytosol | 3.2.1.22 | uncultured_Clostridium_sp_ERR1022385.RAST.CDS.2626 or uncultured_Clostridium_sp_ERR1022385.RAST.CDS.2506 | -